Steroid metabolism in Salmonella enterica subsp enterica serovar Agona str 28 O 08
Subsystem of AGORA2 Salmonella enterica subsp enterica serovar Agona str 28 O 08, a genome-scale metabolic model of Salmonella enterica subsp enterica serovar Agona str 28 O 08, version 2.01. It holds 4 reactions and 6 genes.

1. 3alpha,7alpha,24-trihydroxy-5beta-cholestanoyl-CoA oxidoreductase (NAD) (CE5166OR)
   25(S)-trihydroxycoprostanoyl-CoA + NAD+ <-> 3a,7a-Dihydroxy-5b-24-oxocholestanoyl-CoA + H+ + NADH  (cytosol)
   Genes: SA28_RS23215 or SA28_RS17895

2. cholesterol ester acylhydrolase (CHEAH)
   H2O + cholesterol ester <-> R total 2 position + cholesterol + H+  (cytosol)
   Genes: WP_000210991.1

3. 11-Deoxycorticosterone ketol-isomerase (DOCTNKI)
   11-deoxycorticosterone <-> 20-Hydroxy-3-oxopregn-4-en-21-al  (cytosol)
   Genes: SA28_RS18790 or WP_000724126.1

4. Steryl-Sulfatase (STS1), EC 3.1.6.2
   3beta-hydroxyandrost-5-en-17-one 3-sulfate(1-) + H2O -> 3beta-hydroxyandrost-5-en-17-one + H+ + sulfate  (cytosol)
   Genes: SA28_RS07905
   KEGG R03404; MetaNetX MNXR104605

Genes: SA28_RS23215, SA28_RS17895, WP_000210991.1, SA28_RS18790, WP_000724126.1, SA28_RS07905